One subsystem of SRR9220570.asm1 (Gibbons-Lab/2021_microbiome_course_data), a genome-scale metabolic model of an organism or community that the file does not name: 4 reactions and 1 gene.
The model file names no subsystems; reactions are grouped by the subsystem or pathway that their identifiers have in BiGG, VMH, KEGG or MetaCyc, so a group may be only a fragment of its pathway.

1. Fatty acid biosynthesis (n-C14:1)
   Dodecanoyl-ACP (n-C12:0ACP) + 2 H+ + Malonyl-[acyl-carrier protein] + NADPH => Acyl carrier protein + CO2 + H2O + NADP+ + Cis-tetradec-7-enoyl-[acyl-carrier protein] (n-C14:1)  (cytosol)

2. B-ketoacyl synthetase (octadecanoate), EC 2.3.1.41
   Acetyl-CoA + 23 H+ + 8 Malonyl CoA + 16 NADPH => 8 CO2 + 9 CoA + 7 H2O + 16 NADP+ + Octadecanoate (n-C18:0)  (cytosol)
   Genes: k141_29_317

3. B-ketoacyl synthetase (n-C18:1)
   Acetyl-CoA + 22 H+ + 8 Malonyl CoA + 15 NADPH => 8 CO2 + 9 CoA + 7 H2O + 15 NADP+ + Octadecenoate (n-C18:1)  (cytosol)
   Genes: k141_29_317

4. B-ketoacyl synthetase (n-C16:1)
   Acetyl-CoA + 19 H+ + 7 Malonyl CoA + 13 NADPH => 7 CO2 + 8 CoA + 6 H2O + Hexadecenoate (n-C16:1) + 13 NADP+  (cytosol)
   Genes: k141_29_317

Subsystem: Fatty acid synthesis